Model Exported from COBRA Toolbox (emilpaulitz/PCM): MetaCyc:plaunotol biosynthesis
Organism: an organism or community that the file does not name
18 reactions and 9 genes.

1. geranylgeranyl pyrophosphate synthetase d0 (GPPS_h_EXP_1), EC 2.5.1.29
   [PR0101] Isopentenyl_diphosphate + [PR010301] trans_trans-Farnesyl_diphosphate + 8.10909 prot_G00718 => Diphosphate, Pyrophosphate + Geranylgeranyl_diphosphate  (chloroplast)
   Genes: ATSah_0_3G23600

2. geranylgeranyl_pyrophosphate_synthetase_d0 (reversible) (GPPS_h_REV_EXP_1), EC 2.5.1.29
   Diphosphate, Pyrophosphate + Geranylgeranyl_diphosphate + 8.10909 prot_G00718 => [PR0101] Isopentenyl_diphosphate + [PR010301] trans_trans-Farnesyl_diphosphate  (chloroplast)
   Genes: ATSah_0_3G23600

3. geranylgeranyl pyrophosphate synthetase d0 (GPPS_h_EXP_2), EC 2.5.1.29
   [PR0101] Isopentenyl_diphosphate + [PR010301] trans_trans-Farnesyl_diphosphate + 8.13561 prot_G00859 => Diphosphate, Pyrophosphate + Geranylgeranyl_diphosphate  (chloroplast)
   Genes: ATSah_0_3G23630

4. geranylgeranyl_pyrophosphate_synthetase_d0 (reversible) (GPPS_h_REV_EXP_2), EC 2.5.1.29
   Diphosphate, Pyrophosphate + Geranylgeranyl_diphosphate + 8.13561 prot_G00859 => [PR0101] Isopentenyl_diphosphate + [PR010301] trans_trans-Farnesyl_diphosphate  (chloroplast)
   Genes: ATSah_0_3G23630

5. geranylgeranyl pyrophosphate synthetase d0 (GPPS_h_EXP_3), EC 2.5.1.29
   [PR0101] Isopentenyl_diphosphate + [PR010301] trans_trans-Farnesyl_diphosphate + 8.14217 prot_G00853 => Diphosphate, Pyrophosphate + Geranylgeranyl_diphosphate  (chloroplast)
   Genes: ATSah_0_3G23650

6. geranylgeranyl_pyrophosphate_synthetase_d0 (reversible) (GPPS_h_REV_EXP_3), EC 2.5.1.29
   Diphosphate, Pyrophosphate + Geranylgeranyl_diphosphate + 8.14217 prot_G00853 => [PR0101] Isopentenyl_diphosphate + [PR010301] trans_trans-Farnesyl_diphosphate  (chloroplast)
   Genes: ATSah_0_3G23650

7. geranylgeranyl pyrophosphate synthetase d0 (GPPS_h_EXP_4), EC 2.5.1.29
   [PR0101] Isopentenyl_diphosphate + [PR010301] trans_trans-Farnesyl_diphosphate + 8.1 prot_G00923 => Diphosphate, Pyrophosphate + Geranylgeranyl_diphosphate  (chloroplast)
   Genes: ATSah_0_3G38140

8. geranylgeranyl_pyrophosphate_synthetase_d0 (reversible) (GPPS_h_REV_EXP_4), EC 2.5.1.29
   Diphosphate, Pyrophosphate + Geranylgeranyl_diphosphate + 8.1 prot_G00923 => [PR0101] Isopentenyl_diphosphate + [PR010301] trans_trans-Farnesyl_diphosphate  (chloroplast)
   Genes: ATSah_0_3G38140

9. geranylgeranyl pyrophosphate synthetase d0 (GPPS_h_EXP_5), EC 2.5.1.29
   [PR0101] Isopentenyl_diphosphate + [PR010301] trans_trans-Farnesyl_diphosphate + 8.18788 prot_G00940 => Diphosphate, Pyrophosphate + Geranylgeranyl_diphosphate  (chloroplast)
   Genes: ATSah_0_3G38750

10. geranylgeranyl_pyrophosphate_synthetase_d0 (reversible) (GPPS_h_REV_EXP_5), EC 2.5.1.29
   Diphosphate, Pyrophosphate + Geranylgeranyl_diphosphate + 8.18788 prot_G00940 => [PR0101] Isopentenyl_diphosphate + [PR010301] trans_trans-Farnesyl_diphosphate  (chloroplast)
   Genes: ATSah_0_3G38750

11. geranylgeranyl pyrophosphate synthetase d0 (GPPS_h_EXP_6), EC 2.5.1.29
   [PR0101] Isopentenyl_diphosphate + [PR010301] trans_trans-Farnesyl_diphosphate + 8.45076 prot_G01140 => Diphosphate, Pyrophosphate + Geranylgeranyl_diphosphate  (chloroplast)
   Genes: ATSah_0_4G45000

12. geranylgeranyl_pyrophosphate_synthetase_d0 (reversible) (GPPS_h_REV_EXP_6), EC 2.5.1.29
   Diphosphate, Pyrophosphate + Geranylgeranyl_diphosphate + 8.45076 prot_G01140 => [PR0101] Isopentenyl_diphosphate + [PR010301] trans_trans-Farnesyl_diphosphate  (chloroplast)
   Genes: ATSah_0_4G45000

13. geranylgeranyl pyrophosphate synthetase d0 (GPPS_h_EXP_7), EC 2.5.1.29
   [PR0101] Isopentenyl_diphosphate + [PR010301] trans_trans-Farnesyl_diphosphate + 11.6275 prot_Q76FS5 => Diphosphate, Pyrophosphate + Geranylgeranyl_diphosphate  (chloroplast)
   Genes: At1g17050

14. geranylgeranyl_pyrophosphate_synthetase_d0 (reversible) (GPPS_h_REV_EXP_7), EC 2.5.1.29
   Diphosphate, Pyrophosphate + Geranylgeranyl_diphosphate + 11.6275 prot_Q76FS5 => [PR0101] Isopentenyl_diphosphate + [PR010301] trans_trans-Farnesyl_diphosphate  (chloroplast)
   Genes: At1g17050

15. geranylgeranyl pyrophosphate synthetase d0 (GPPS_h_EXP_8), EC 2.5.1.29
   [PR0101] Isopentenyl_diphosphate + [PR010301] trans_trans-Farnesyl_diphosphate + 11.2293 prot_Q8S948 => Diphosphate, Pyrophosphate + Geranylgeranyl_diphosphate  (chloroplast)
   Genes: At1g78510

16. geranylgeranyl_pyrophosphate_synthetase_d0 (reversible) (GPPS_h_REV_EXP_8), EC 2.5.1.29
   Diphosphate, Pyrophosphate + Geranylgeranyl_diphosphate + 11.2293 prot_Q8S948 => [PR0101] Isopentenyl_diphosphate + [PR010301] trans_trans-Farnesyl_diphosphate  (chloroplast)
   Genes: At1g78510

17. geranylgeranyl pyrophosphate synthetase d0 (GPPS_h_EXP_9), EC 2.5.1.29
   [PR0101] Isopentenyl_diphosphate + [PR010301] trans_trans-Farnesyl_diphosphate + 7.40657 prot_G01016 + 8.45076 prot_G01140 => Diphosphate, Pyrophosphate + Geranylgeranyl_diphosphate  (chloroplast)
   Genes: ATSah_0_4G45000 and ATSah_0_4G46590

18. geranylgeranyl_pyrophosphate_synthetase_d0 (reversible) (GPPS_h_REV_EXP_9), EC 2.5.1.29
   Diphosphate, Pyrophosphate + Geranylgeranyl_diphosphate + 7.40657 prot_G01016 + 8.45076 prot_G01140 => [PR0101] Isopentenyl_diphosphate + [PR010301] trans_trans-Farnesyl_diphosphate  (chloroplast)
   Genes: ATSah_0_4G45000 and ATSah_0_4G46590

Genes: ATSah_0_3G23600, ATSah_0_3G23630, ATSah_0_3G23650, ATSah_0_3G38140, ATSah_0_3G38750, ATSah_0_4G45000, At1g17050, At1g78510, ATSah_0_4G46590